Organism: Homo sapiens

## Pathways
Cardiolipin Biosynthesis CL(a-13:0/i-19:0/i-13:0/a-21:0) (SMP47643); Cardiolipin Biosynthesis CL(a-13:0/i-19:0/i-13:0/a-25:0) (SMP47644); Cardiolipin Biosynthesis CL(a-13:0/i-19:0/i-13:0/i-12:0) (SMP47645); Cardiolipin Biosynthesis CL(a-13:0/i-19:0/i-13:0/i-13:0) (SMP47646); Cardiolipin Biosynthesis CL(a-13:0/i-19:0/i-13:0/i-14:0) (SMP47647); Cardiolipin Biosynthesis CL(a-13:0/i-19:0/i-13:0/i-15:0) (SMP47648); Cardiolipin Biosynthesis CL(a-13:0/i-19:0/i-13:0/i-16:0) (SMP47649); Cardiolipin Biosynthesis CL(a-13:0/i-19:0/i-13:0/i-17:0) (SMP47650); Cardiolipin Biosynthesis CL(a-13:0/i-19:0/i-13:0/i-18:0) (SMP47651); Cardiolipin Biosynthesis CL(a-13:0/i-19:0/i-13:0/i-19:0) (SMP47652); Cardiolipin Biosynthesis CL(a-13:0/i-19:0/i-13:0/i-20:0) (SMP47653); Cardiolipin Biosynthesis CL(a-13:0/i-19:0/i-13:0/i-21:0) (SMP47654); Cardiolipin Biosynthesis CL(a-13:0/i-19:0/i-13:0/i-22:0) (SMP47655); Cardiolipin Biosynthesis CL(a-13:0/i-19:0/i-13:0/i-24:0) (SMP47656); Cardiolipin Biosynthesis CL(a-13:0/i-19:0/i-14:0/18:2(9Z,11Z)) (SMP47657); Cardiolipin Biosynthesis CL(a-13:0/i-19:0/i-14:0/a-13:0) (SMP47658); Cardiolipin Biosynthesis CL(a-13:0/i-19:0/i-14:0/a-15:0) (SMP47659); Cardiolipin Biosynthesis CL(a-13:0/i-19:0/i-14:0/a-17:0) (SMP47660); Cardiolipin Biosynthesis CL(a-13:0/i-19:0/i-14:0/a-21:0) (SMP47661); Cardiolipin Biosynthesis CL(a-13:0/i-19:0/i-14:0/a-25:0) (SMP47662); Cardiolipin Biosynthesis CL(a-13:0/i-19:0/i-14:0/i-12:0) (SMP47663); Cardiolipin Biosynthesis CL(a-13:0/i-19:0/i-14:0/i-13:0) (SMP47664); Cardiolipin Biosynthesis CL(a-13:0/i-19:0/i-14:0/i-14:0) (SMP47665); Cardiolipin Biosynthesis CL(a-13:0/i-19:0/i-14:0/i-15:0) (SMP47666); Cardiolipin Biosynthesis CL(a-13:0/i-19:0/i-14:0/i-16:0) (SMP47667); Cardiolipin Biosynthesis CL(a-13:0/i-19:0/i-14:0/i-17:0) (SMP47668); Cardiolipin Biosynthesis CL(a-13:0/i-19:0/i-14:0/i-18:0) (SMP47669); Cardiolipin Biosynthesis CL(a-13:0/i-19:0/i-14:0/i-19:0) (SMP47670); Cardiolipin Biosynthesis CL(a-13:0/i-19:0/i-14:0/i-20:0) (SMP47671); Cardiolipin Biosynthesis CL(a-13:0/i-19:0/i-14:0/i-21:0) (SMP47672); Cardiolipin Biosynthesis CL(a-13:0/i-19:0/i-14:0/i-22:0) (SMP47673); Cardiolipin Biosynthesis CL(a-13:0/i-19:0/i-14:0/i-24:0) (SMP47674); Cardiolipin Biosynthesis CL(a-13:0/i-19:0/i-15:0/18:2(9Z,11Z)) (SMP47675); Cardiolipin Biosynthesis CL(a-13:0/i-19:0/i-15:0/a-13:0) (SMP47676); Cardiolipin Biosynthesis CL(a-13:0/i-19:0/i-15:0/a-15:0) (SMP47677); Cardiolipin Biosynthesis CL(a-13:0/i-19:0/i-15:0/a-17:0) (SMP47678); Cardiolipin Biosynthesis CL(a-13:0/i-19:0/i-15:0/a-21:0) (SMP47679); Cardiolipin Biosynthesis CL(a-13:0/i-19:0/i-15:0/a-25:0) (SMP47680); Cardiolipin Biosynthesis CL(a-13:0/i-19:0/i-15:0/i-12:0) (SMP47681); Cardiolipin Biosynthesis CL(a-13:0/i-19:0/i-15:0/i-13:0) (SMP47682); Cardiolipin Biosynthesis CL(a-13:0/i-19:0/i-15:0/i-14:0) (SMP47683); Cardiolipin Biosynthesis CL(a-13:0/i-19:0/i-15:0/i-15:0) (SMP47684); Cardiolipin Biosynthesis CL(a-13:0/i-19:0/i-15:0/i-16:0) (SMP47685); Cardiolipin Biosynthesis CL(a-13:0/i-19:0/i-15:0/i-18:0) (SMP47686); Cardiolipin Biosynthesis CL(a-13:0/i-19:0/i-15:0/i-19:0) (SMP47687); Cardiolipin Biosynthesis CL(a-13:0/i-19:0/i-15:0/i-20:0) (SMP47688); Cardiolipin Biosynthesis CL(a-13:0/i-19:0/i-15:0/i-21:0) (SMP47689); Cardiolipin Biosynthesis CL(a-13:0/i-19:0/i-15:0/i-22:0) (SMP47690); Cardiolipin Biosynthesis CL(a-13:0/i-19:0/i-15:0/i-24:0) (SMP47691); Cardiolipin Biosynthesis CL(a-13:0/i-19:0/i-16:0/18:2(9Z,11Z)) (SMP47692); Cardiolipin Biosynthesis CL(a-13:0/i-19:0/i-16:0/a-13:0) (SMP47693); Cardiolipin Biosynthesis CL(a-13:0/i-19:0/i-16:0/a-15:0) (SMP47694); Cardiolipin Biosynthesis CL(a-13:0/i-19:0/i-16:0/a-17:0) (SMP47695); Cardiolipin Biosynthesis CL(a-13:0/i-19:0/i-16:0/a-21:0) (SMP47696); Cardiolipin Biosynthesis CL(a-13:0/i-19:0/i-16:0/a-25:0) (SMP47697); Cardiolipin Biosynthesis CL(a-13:0/i-19:0/i-16:0/i-12:0) (SMP47698); Cardiolipin Biosynthesis CL(a-13:0/i-19:0/i-16:0/i-13:0) (SMP47699); Cardiolipin Biosynthesis CL(a-13:0/i-19:0/i-16:0/i-14:0) (SMP47700); Cardiolipin Biosynthesis CL(a-13:0/i-19:0/i-16:0/i-15:0) (SMP47701); Cardiolipin Biosynthesis CL(a-13:0/i-19:0/i-16:0/i-16:0) (SMP47702); Cardiolipin Biosynthesis CL(a-13:0/i-19:0/i-16:0/i-17:0) (SMP47703); Cardiolipin Biosynthesis CL(a-13:0/i-19:0/i-16:0/i-18:0) (SMP47704); Cardiolipin Biosynthesis CL(a-13:0/i-19:0/i-16:0/i-19:0) (SMP47705); Cardiolipin Biosynthesis CL(a-13:0/i-19:0/i-16:0/i-20:0) (SMP47706); Cardiolipin Biosynthesis CL(a-13:0/i-19:0/i-16:0/i-21:0) (SMP47707); Cardiolipin Biosynthesis CL(a-13:0/i-19:0/i-16:0/i-22:0) (SMP47708); Cardiolipin Biosynthesis CL(a-13:0/i-19:0/i-16:0/i-24:0) (SMP47709); Cardiolipin Biosynthesis CL(a-13:0/i-19:0/i-17:0/18:2(9Z,11Z)) (SMP47710); Cardiolipin Biosynthesis CL(a-13:0/i-19:0/i-17:0/a-13:0) (SMP47711); Cardiolipin Biosynthesis CL(a-13:0/i-19:0/i-17:0/a-15:0) (SMP47712); Cardiolipin Biosynthesis CL(a-13:0/i-19:0/i-17:0/a-17:0) (SMP47713); Cardiolipin Biosynthesis CL(a-13:0/i-19:0/i-17:0/a-21:0) (SMP47714); Cardiolipin Biosynthesis CL(a-13:0/i-19:0/i-17:0/a-25:0) (SMP47715); Cardiolipin Biosynthesis CL(a-13:0/i-19:0/i-17:0/i-12:0) (SMP47716); Cardiolipin Biosynthesis CL(a-13:0/i-19:0/i-17:0/i-13:0) (SMP47717); Cardiolipin Biosynthesis CL(a-13:0/i-19:0/i-17:0/i-14:0) (SMP47718); Cardiolipin Biosynthesis CL(a-13:0/i-19:0/i-17:0/i-15:0) (SMP47719); Cardiolipin Biosynthesis CL(a-13:0/i-19:0/i-17:0/i-16:0) (SMP47720); Cardiolipin Biosynthesis CL(a-13:0/i-19:0/i-17:0/i-17:0) (SMP47721); Cardiolipin Biosynthesis CL(a-13:0/i-19:0/i-17:0/i-18:0) (SMP47722); Cardiolipin Biosynthesis CL(a-13:0/i-19:0/i-17:0/i-19:0) (SMP47723); Cardiolipin Biosynthesis CL(a-13:0/i-19:0/i-17:0/i-20:0) (SMP47724); Cardiolipin Biosynthesis CL(a-13:0/i-19:0/i-17:0/i-21:0) (SMP47725); Cardiolipin Biosynthesis CL(a-13:0/i-19:0/i-17:0/i-22:0) (SMP47726); Cardiolipin Biosynthesis CL(a-13:0/i-19:0/i-17:0/i-24:0) (SMP47727); Cardiolipin Biosynthesis CL(a-13:0/i-19:0/i-18:0/18:2(9Z,11Z)) (SMP47728); Cardiolipin Biosynthesis CL(a-13:0/i-19:0/i-18:0/a-13:0) (SMP47729); Cardiolipin Biosynthesis CL(a-13:0/i-19:0/i-18:0/a-15:0) (SMP47730); Cardiolipin Biosynthesis CL(a-13:0/i-19:0/i-18:0/a-17:0) (SMP47731); Cardiolipin Biosynthesis CL(a-13:0/i-19:0/i-18:0/a-21:0) (SMP47732); Cardiolipin Biosynthesis CL(a-13:0/i-19:0/i-18:0/a-25:0) (SMP47733); Cardiolipin Biosynthesis CL(a-13:0/i-19:0/i-18:0/i-12:0) (SMP47734); Cardiolipin Biosynthesis CL(a-13:0/i-19:0/i-18:0/i-13:0) (SMP47735); Cardiolipin Biosynthesis CL(a-13:0/i-19:0/i-18:0/i-14:0) (SMP47736); Cardiolipin Biosynthesis CL(a-13:0/i-19:0/i-18:0/i-15:0) (SMP47737); Cardiolipin Biosynthesis CL(a-13:0/i-19:0/i-18:0/i-16:0) (SMP47738); Cardiolipin Biosynthesis CL(a-13:0/i-19:0/i-18:0/i-17:0) (SMP47739); Cardiolipin Biosynthesis CL(a-13:0/i-19:0/i-18:0/i-18:0) (SMP47740); Cardiolipin Biosynthesis CL(a-13:0/i-19:0/i-18:0/i-19:0) (SMP47741); Cardiolipin Biosynthesis CL(a-13:0/i-19:0/i-18:0/i-20:0) (SMP47742); Cardiolipin Biosynthesis CL(a-13:0/i-19:0/i-18:0/i-21:0) (SMP47743); Cardiolipin Biosynthesis CL(a-13:0/i-19:0/i-18:0/i-22:0) (SMP47744); Cardiolipin Biosynthesis CL(a-13:0/i-19:0/i-18:0/i-24:0) (SMP47745); Cardiolipin Biosynthesis CL(a-13:0/i-19:0/i-19:0/18:2(9Z,11Z)) (SMP47746); Cardiolipin Biosynthesis CL(a-13:0/i-19:0/i-19:0/a-13:0) (SMP47747); Cardiolipin Biosynthesis CL(a-13:0/i-19:0/i-19:0/a-15:0) (SMP47748); Cardiolipin Biosynthesis CL(a-13:0/i-19:0/i-19:0/a-17:0) (SMP47749); Cardiolipin Biosynthesis CL(a-13:0/i-19:0/i-19:0/a-21:0) (SMP47750); Cardiolipin Biosynthesis CL(a-13:0/i-19:0/i-19:0/a-25:0) (SMP47751); Cardiolipin Biosynthesis CL(a-13:0/i-19:0/i-19:0/i-12:0) (SMP47752); Cardiolipin Biosynthesis CL(a-13:0/i-19:0/i-19:0/i-13:0) (SMP47753); Cardiolipin Biosynthesis CL(a-13:0/i-19:0/i-19:0/i-14:0) (SMP47754); Cardiolipin Biosynthesis CL(a-13:0/i-19:0/i-19:0/i-15:0) (SMP47755); Cardiolipin Biosynthesis CL(a-13:0/i-19:0/i-19:0/i-16:0) (SMP47756); Cardiolipin Biosynthesis CL(a-13:0/i-19:0/i-19:0/i-17:0) (SMP47757); Cardiolipin Biosynthesis CL(a-13:0/i-19:0/i-19:0/i-18:0) (SMP47758); Cardiolipin Biosynthesis CL(a-13:0/i-19:0/i-19:0/i-19:0) (SMP47759); Cardiolipin Biosynthesis CL(a-13:0/i-19:0/i-19:0/i-20:0) (SMP47760); Cardiolipin Biosynthesis CL(a-13:0/i-19:0/i-19:0/i-21:0) (SMP47761); Cardiolipin Biosynthesis CL(a-13:0/i-19:0/i-19:0/i-22:0) (SMP47762); Cardiolipin Biosynthesis CL(a-13:0/i-19:0/i-19:0/i-24:0) (SMP47763); Cardiolipin Biosynthesis CL(a-13:0/i-19:0/i-20:0/18:2(9Z,11Z)) (SMP47764); Cardiolipin Biosynthesis CL(a-13:0/i-19:0/i-20:0/a-13:0) (SMP47765); Cardiolipin Biosynthesis CL(a-13:0/i-19:0/i-20:0/a-15:0) (SMP47766); Cardiolipin Biosynthesis CL(a-13:0/i-19:0/i-20:0/a-17:0) (SMP47767); Cardiolipin Biosynthesis CL(a-13:0/i-19:0/i-20:0/a-21:0) (SMP47768); Cardiolipin Biosynthesis CL(a-13:0/i-19:0/i-20:0/a-25:0) (SMP47769); Cardiolipin Biosynthesis CL(a-13:0/i-19:0/i-20:0/i-12:0) (SMP47770); Cardiolipin Biosynthesis CL(a-13:0/i-19:0/i-20:0/i-13:0) (SMP47771); Cardiolipin Biosynthesis CL(a-13:0/i-19:0/i-20:0/i-14:0) (SMP47772); Cardiolipin Biosynthesis CL(a-13:0/i-19:0/i-20:0/i-15:0) (SMP47773); Cardiolipin Biosynthesis CL(a-13:0/i-19:0/i-20:0/i-16:0) (SMP47774); Cardiolipin Biosynthesis CL(a-13:0/i-19:0/i-20:0/i-17:0) (SMP47775); Cardiolipin Biosynthesis CL(a-13:0/i-19:0/i-20:0/i-18:0) (SMP47776); Cardiolipin Biosynthesis CL(a-13:0/i-19:0/i-20:0/i-19:0) (SMP47777); Cardiolipin Biosynthesis CL(a-13:0/i-19:0/i-20:0/i-20:0) (SMP47778); Cardiolipin Biosynthesis CL(a-13:0/i-19:0/i-20:0/i-21:0) (SMP47779); Cardiolipin Biosynthesis CL(a-13:0/i-19:0/i-20:0/i-22:0) (SMP47780); Cardiolipin Biosynthesis CL(a-13:0/i-19:0/i-20:0/i-24:0) (SMP47781); Cardiolipin Biosynthesis CL(a-13:0/i-19:0/i-21:0/18:2(9Z,11Z)) (SMP47782); Cardiolipin Biosynthesis CL(a-13:0/i-19:0/i-21:0/a-13:0) (SMP47783); Cardiolipin Biosynthesis CL(a-13:0/i-19:0/i-21:0/a-15:0) (SMP47784); Cardiolipin Biosynthesis CL(a-13:0/i-19:0/i-21:0/a-17:0) (SMP47785); Cardiolipin Biosynthesis CL(a-13:0/i-19:0/i-21:0/a-21:0) (SMP47786); Cardiolipin Biosynthesis CL(a-13:0/i-19:0/i-21:0/a-25:0) (SMP47787); Cardiolipin Biosynthesis CL(a-13:0/i-19:0/i-21:0/i-12:0) (SMP47788); Cardiolipin Biosynthesis CL(a-13:0/i-19:0/i-21:0/i-13:0) (SMP47789); Cardiolipin Biosynthesis CL(a-13:0/i-19:0/i-21:0/i-14:0) (SMP47790); Cardiolipin Biosynthesis CL(a-13:0/i-19:0/i-21:0/i-15:0) (SMP47791); Cardiolipin Biosynthesis CL(a-13:0/i-19:0/i-21:0/i-16:0) (SMP47792); Cardiolipin Biosynthesis CL(a-13:0/i-19:0/i-21:0/i-17:0) (SMP47793); Cardiolipin Biosynthesis CL(a-13:0/i-19:0/i-21:0/i-18:0) (SMP47794); Cardiolipin Biosynthesis CL(a-13:0/i-19:0/i-21:0/i-19:0) (SMP47795); Cardiolipin Biosynthesis CL(a-13:0/i-19:0/i-21:0/i-20:0) (SMP47796); Cardiolipin Biosynthesis CL(a-13:0/i-19:0/i-21:0/i-21:0) (SMP47797); Cardiolipin Biosynthesis CL(a-13:0/i-19:0/i-21:0/i-22:0) (SMP47798); Cardiolipin Biosynthesis CL(a-13:0/i-19:0/i-21:0/i-24:0) (SMP47799); Cardiolipin Biosynthesis CL(a-13:0/i-19:0/i-22:0/18:2(9Z,11Z)) (SMP47800); Cardiolipin Biosynthesis CL(a-13:0/i-19:0/i-22:0/a-13:0) (SMP47801); Cardiolipin Biosynthesis CL(a-13:0/i-19:0/i-22:0/a-15:0) (SMP47802); Cardiolipin Biosynthesis CL(a-13:0/i-19:0/i-22:0/a-17:0) (SMP47803); Cardiolipin Biosynthesis CL(a-13:0/i-19:0/i-22:0/a-21:0) (SMP47804); Cardiolipin Biosynthesis CL(a-13:0/i-19:0/i-22:0/a-25:0) (SMP47805); Cardiolipin Biosynthesis CL(a-13:0/i-19:0/i-22:0/i-12:0) (SMP47806); Cardiolipin Biosynthesis CL(a-13:0/i-19:0/i-22:0/i-13:0) (SMP47807); Cardiolipin Biosynthesis CL(a-13:0/i-19:0/i-22:0/i-14:0) (SMP47808); Cardiolipin Biosynthesis CL(a-13:0/i-19:0/i-22:0/i-15:0) (SMP47809); Cardiolipin Biosynthesis CL(a-13:0/i-19:0/i-22:0/i-16:0) (SMP47810); Cardiolipin Biosynthesis CL(a-13:0/i-19:0/i-22:0/i-17:0) (SMP47811); Cardiolipin Biosynthesis CL(a-13:0/i-19:0/i-22:0/i-18:0) (SMP47812); Cardiolipin Biosynthesis CL(a-13:0/i-19:0/i-22:0/i-19:0) (SMP47813); Cardiolipin Biosynthesis CL(a-13:0/i-19:0/i-22:0/i-20:0) (SMP47814); Cardiolipin Biosynthesis CL(a-13:0/i-19:0/i-22:0/i-21:0) (SMP47815); Cardiolipin Biosynthesis CL(a-13:0/i-19:0/i-22:0/i-22:0) (SMP47816); Cardiolipin Biosynthesis CL(a-13:0/i-19:0/i-22:0/i-24:0) (SMP47817); Cardiolipin Biosynthesis CL(a-13:0/i-19:0/i-24:0/18:2(9Z,11Z)) (SMP47818); Cardiolipin Biosynthesis CL(a-13:0/i-19:0/i-24:0/a-13:0) (SMP47819); Cardiolipin Biosynthesis CL(a-13:0/i-19:0/i-24:0/a-15:0) (SMP47820); Cardiolipin Biosynthesis CL(a-13:0/i-19:0/i-24:0/a-17:0) (SMP47821); Cardiolipin Biosynthesis CL(a-13:0/i-19:0/i-24:0/a-21:0) (SMP47822); Cardiolipin Biosynthesis CL(a-13:0/i-19:0/i-24:0/a-25:0) (SMP47823); Cardiolipin Biosynthesis CL(a-13:0/i-19:0/i-24:0/i-12:0) (SMP47824); Cardiolipin Biosynthesis CL(a-13:0/i-19:0/i-24:0/i-13:0) (SMP47825); Cardiolipin Biosynthesis CL(a-13:0/i-19:0/i-24:0/i-14:0) (SMP47826); Cardiolipin Biosynthesis CL(a-13:0/i-19:0/i-24:0/i-15:0) (SMP47827); Cardiolipin Biosynthesis CL(a-13:0/i-19:0/i-24:0/i-16:0) (SMP47828); Cardiolipin Biosynthesis CL(a-13:0/i-19:0/i-24:0/i-17:0) (SMP47829); Cardiolipin Biosynthesis CL(a-13:0/i-19:0/i-24:0/i-18:0) (SMP47830); Cardiolipin Biosynthesis CL(a-13:0/i-19:0/i-24:0/i-19:0) (SMP47831); Cardiolipin Biosynthesis CL(a-13:0/i-19:0/i-24:0/i-20:0) (SMP47832); Cardiolipin Biosynthesis CL(a-13:0/i-19:0/i-24:0/i-21:0) (SMP47833); Cardiolipin Biosynthesis CL(a-13:0/i-19:0/i-24:0/i-22:0) (SMP47834); Cardiolipin Biosynthesis CL(a-13:0/i-19:0/i-24:0/i-24:0) (SMP47835); Cardiolipin Biosynthesis CL(a-13:0/i-20:0/18:2(9Z,11Z)/18:2(9Z,11Z)) (SMP47836); Cardiolipin Biosynthesis CL(a-13:0/i-20:0/18:2(9Z,11Z)/a-13:0) (SMP47837); Cardiolipin Biosynthesis CL(a-13:0/i-20:0/18:2(9Z,11Z)/a-15:0) (SMP47838); Cardiolipin Biosynthesis CL(a-13:0/i-20:0/18:2(9Z,11Z)/a-17:0) (SMP47839); Cardiolipin Biosynthesis CL(a-13:0/i-20:0/18:2(9Z,11Z)/a-21:0) (SMP47840); Cardiolipin Biosynthesis CL(a-13:0/i-20:0/18:2(9Z,11Z)/a-25:0) (SMP47841); Cardiolipin Biosynthesis CL(a-13:0/i-20:0/18:2(9Z,11Z)/i-12:0) (SMP47842); Cardiolipin Biosynthesis CL(a-13:0/i-20:0/18:2(9Z,11Z)/i-13:0) (SMP47843); Cardiolipin Biosynthesis CL(a-13:0/i-20:0/18:2(9Z,11Z)/i-14:0) (SMP47844); Cardiolipin Biosynthesis CL(a-13:0/i-20:0/18:2(9Z,11Z)/i-15:0) (SMP47845); Cardiolipin Biosynthesis CL(a-13:0/i-20:0/18:2(9Z,11Z)/i-16:0) (SMP47846); Cardiolipin Biosynthesis CL(a-13:0/i-20:0/18:2(9Z,11Z)/i-17:0) (SMP47847); Cardiolipin Biosynthesis CL(a-13:0/i-20:0/18:2(9Z,11Z)/i-18:0) (SMP47848); Cardiolipin Biosynthesis CL(a-13:0/i-20:0/18:2(9Z,11Z)/i-19:0) (SMP47849); Cardiolipin Biosynthesis CL(a-13:0/i-20:0/18:2(9Z,11Z)/i-20:0) (SMP47850); Cardiolipin Biosynthesis CL(a-13:0/i-20:0/18:2(9Z,11Z)/i-21:0) (SMP47851); Cardiolipin Biosynthesis CL(a-13:0/i-20:0/18:2(9Z,11Z)/i-22:0) (SMP47852); Cardiolipin Biosynthesis CL(a-13:0/i-20:0/18:2(9Z,11Z)/i-24:0) (SMP47853); Cardiolipin Biosynthesis CL(a-13:0/i-20:0/a-13:0/18:2(9Z,11Z)) (SMP47854); Cardiolipin Biosynthesis CL(a-13:0/i-20:0/a-13:0/a-13:0) (SMP47855); Cardiolipin Biosynthesis CL(a-13:0/i-20:0/a-13:0/a-15:0) (SMP47856); Cardiolipin Biosynthesis CL(a-13:0/i-20:0/a-13:0/a-17:0) (SMP47857); Cardiolipin Biosynthesis CL(a-13:0/i-20:0/a-13:0/a-21:0) (SMP47858); Cardiolipin Biosynthesis CL(a-13:0/i-20:0/a-13:0/a-25:0) (SMP47859); Cardiolipin Biosynthesis CL(a-13:0/i-20:0/a-13:0/i-12:0) (SMP47860); Cardiolipin Biosynthesis CL(a-13:0/i-20:0/a-13:0/i-13:0) (SMP47861); Cardiolipin Biosynthesis CL(a-13:0/i-20:0/a-13:0/i-14:0) (SMP47862); Cardiolipin Biosynthesis CL(a-13:0/i-20:0/a-13:0/i-15:0) (SMP47863); Cardiolipin Biosynthesis CL(a-13:0/i-20:0/a-13:0/i-16:0) (SMP47864); Cardiolipin Biosynthesis CL(a-13:0/i-20:0/a-13:0/i-17:0) (SMP47865); Cardiolipin Biosynthesis CL(a-13:0/i-20:0/a-13:0/i-18:0) (SMP47866); Cardiolipin Biosynthesis CL(a-13:0/i-20:0/a-13:0/i-19:0) (SMP47867); Cardiolipin Biosynthesis CL(a-13:0/i-20:0/a-13:0/i-20:0) (SMP47868); Cardiolipin Biosynthesis CL(a-13:0/i-20:0/a-13:0/i-21:0) (SMP47869); Cardiolipin Biosynthesis CL(a-13:0/i-20:0/a-13:0/i-22:0) (SMP47870); Cardiolipin Biosynthesis CL(a-13:0/i-20:0/a-13:0/i-24:0) (SMP47871); Cardiolipin Biosynthesis CL(a-13:0/i-20:0/a-15:0/18:2(9Z,11Z)) (SMP47872); Cardiolipin Biosynthesis CL(a-13:0/i-20:0/a-15:0/a-13:0) (SMP47873); Cardiolipin Biosynthesis CL(a-13:0/i-20:0/a-15:0/a-15:0) (SMP47874); Cardiolipin Biosynthesis CL(a-13:0/i-20:0/a-15:0/a-17:0) (SMP47875); Cardiolipin Biosynthesis CL(a-13:0/i-20:0/a-15:0/a-21:0) (SMP47876); Cardiolipin Biosynthesis CL(a-13:0/i-20:0/a-15:0/a-25:0) (SMP47877); Cardiolipin Biosynthesis CL(a-13:0/i-20:0/a-15:0/i-12:0) (SMP47878); Cardiolipin Biosynthesis CL(a-13:0/i-20:0/a-15:0/i-13:0) (SMP47879); Cardiolipin Biosynthesis CL(a-13:0/i-20:0/a-15:0/i-14:0) (SMP47880); Cardiolipin Biosynthesis CL(a-13:0/i-20:0/a-15:0/i-15:0) (SMP47881); Cardiolipin Biosynthesis CL(a-13:0/i-20:0/a-15:0/i-16:0) (SMP47882); Cardiolipin Biosynthesis CL(a-13:0/i-20:0/a-15:0/i-17:0) (SMP47883); Cardiolipin Biosynthesis CL(a-13:0/i-20:0/a-15:0/i-18:0) (SMP47884); Cardiolipin Biosynthesis CL(a-13:0/i-20:0/a-15:0/i-19:0) (SMP47885); Cardiolipin Biosynthesis CL(a-13:0/i-20:0/a-15:0/i-20:0) (SMP47886); Cardiolipin Biosynthesis CL(a-13:0/i-20:0/a-15:0/i-21:0) (SMP47887); Cardiolipin Biosynthesis CL(a-13:0/i-20:0/a-15:0/i-22:0) (SMP47888); Cardiolipin Biosynthesis CL(a-13:0/i-20:0/a-15:0/i-24:0) (SMP47889); Cardiolipin Biosynthesis CL(a-13:0/i-20:0/a-17:0/18:2(9Z,11Z)) (SMP47890); Cardiolipin Biosynthesis CL(a-13:0/i-20:0/a-17:0/a-13:0) (SMP47891); Cardiolipin Biosynthesis CL(a-13:0/i-20:0/a-17:0/a-15:0) (SMP47892); Cardiolipin Biosynthesis CL(a-13:0/i-20:0/a-17:0/a-17:0) (SMP47893); Cardiolipin Biosynthesis CL(a-13:0/i-20:0/a-17:0/a-21:0) (SMP47894); Cardiolipin Biosynthesis CL(a-13:0/i-20:0/a-17:0/a-25:0) (SMP47895); Cardiolipin Biosynthesis CL(a-13:0/i-20:0/a-17:0/i-12:0) (SMP47896); Cardiolipin Biosynthesis CL(a-13:0/i-20:0/a-17:0/i-13:0) (SMP47897); Cardiolipin Biosynthesis CL(a-13:0/i-20:0/a-17:0/i-14:0) (SMP47898); Cardiolipin Biosynthesis CL(a-13:0/i-20:0/a-17:0/i-15:0) (SMP47899); Cardiolipin Biosynthesis CL(a-13:0/i-20:0/a-17:0/i-16:0) (SMP47900); Cardiolipin Biosynthesis CL(a-13:0/i-20:0/a-17:0/i-17:0) (SMP47901); Cardiolipin Biosynthesis CL(a-13:0/i-20:0/a-17:0/i-18:0) (SMP47902); Cardiolipin Biosynthesis CL(a-13:0/i-20:0/a-17:0/i-19:0) (SMP47903); Cardiolipin Biosynthesis CL(a-13:0/i-20:0/a-17:0/i-20:0) (SMP47904); Cardiolipin Biosynthesis CL(a-13:0/i-20:0/a-17:0/i-21:0) (SMP47905); Cardiolipin Biosynthesis CL(a-13:0/i-20:0/a-17:0/i-22:0) (SMP47906); Cardiolipin Biosynthesis CL(a-13:0/i-20:0/a-17:0/i-24:0) (SMP47907); Cardiolipin Biosynthesis CL(a-13:0/i-20:0/a-21:0/18:2(9Z,11Z)) (SMP47908); Cardiolipin Biosynthesis CL(a-13:0/i-20:0/a-21:0/a-13:0) (SMP47909); Cardiolipin Biosynthesis CL(a-13:0/i-20:0/a-21:0/a-15:0) (SMP47910); Cardiolipin Biosynthesis CL(a-13:0/i-20:0/a-21:0/a-17:0) (SMP47911); Cardiolipin Biosynthesis CL(a-13:0/i-20:0/a-21:0/a-21:0) (SMP47912); Cardiolipin Biosynthesis CL(a-13:0/i-20:0/a-21:0/a-25:0) (SMP47913); Cardiolipin Biosynthesis CL(a-13:0/i-20:0/a-21:0/i-12:0) (SMP47914); Cardiolipin Biosynthesis CL(a-13:0/i-20:0/a-21:0/i-13:0) (SMP47915); Cardiolipin Biosynthesis CL(a-13:0/i-20:0/a-21:0/i-14:0) (SMP47916); Cardiolipin Biosynthesis CL(a-13:0/i-20:0/a-21:0/i-15:0) (SMP47917); Cardiolipin Biosynthesis CL(a-13:0/i-20:0/a-21:0/i-16:0) (SMP47918); Cardiolipin Biosynthesis CL(a-13:0/i-20:0/a-21:0/i-17:0) (SMP47919); Cardiolipin Biosynthesis CL(a-13:0/i-20:0/a-21:0/i-18:0) (SMP47920); Cardiolipin Biosynthesis CL(a-13:0/i-20:0/a-21:0/i-19:0) (SMP47921); Cardiolipin Biosynthesis CL(a-13:0/i-20:0/a-21:0/i-20:0) (SMP47922); Cardiolipin Biosynthesis CL(a-13:0/i-20:0/a-21:0/i-21:0) (SMP47923); Cardiolipin Biosynthesis CL(a-13:0/i-20:0/a-21:0/i-22:0) (SMP47924); Cardiolipin Biosynthesis CL(a-13:0/i-20:0/a-21:0/i-24:0) (SMP47925); Cardiolipin Biosynthesis CL(a-13:0/i-20:0/a-25:0/18:2(9Z,11Z)) (SMP47926); Cardiolipin Biosynthesis CL(a-13:0/i-20:0/a-25:0/a-13:0) (SMP47927); Cardiolipin Biosynthesis CL(a-13:0/i-20:0/a-25:0/a-15:0) (SMP47928); Cardiolipin Biosynthesis CL(a-13:0/i-20:0/a-25:0/a-17:0) (SMP47929); Cardiolipin Biosynthesis CL(a-13:0/i-20:0/a-25:0/a-21:0) (SMP47930); Cardiolipin Biosynthesis CL(a-13:0/i-20:0/a-25:0/a-25:0) (SMP47931); Cardiolipin Biosynthesis CL(a-13:0/i-20:0/a-25:0/i-12:0) (SMP47932); Cardiolipin Biosynthesis CL(a-13:0/i-20:0/a-25:0/i-13:0) (SMP47933); Cardiolipin Biosynthesis CL(a-13:0/i-20:0/a-25:0/i-14:0) (SMP47934); Cardiolipin Biosynthesis CL(a-13:0/i-20:0/a-25:0/i-16:0) (SMP47935); Cardiolipin Biosynthesis CL(a-13:0/i-20:0/a-25:0/i-17:0) (SMP47936); Cardiolipin Biosynthesis CL(a-13:0/i-20:0/a-25:0/i-18:0) (SMP47937); Cardiolipin Biosynthesis CL(a-13:0/i-20:0/a-25:0/i-19:0) (SMP47938); Cardiolipin Biosynthesis CL(a-13:0/i-20:0/a-25:0/i-20:0) (SMP47939); Cardiolipin Biosynthesis CL(a-13:0/i-20:0/a-25:0/i-21:0) (SMP47940); Cardiolipin Biosynthesis CL(a-13:0/i-20:0/a-25:0/i-22:0) (SMP47941); Cardiolipin Biosynthesis CL(a-13:0/i-20:0/a-25:0/i-24:0) (SMP47942); Cardiolipin Biosynthesis CL(a-13:0/i-20:0/i-12:0/18:2(9Z,11Z)) (SMP47943); Cardiolipin Biosynthesis CL(a-13:0/i-20:0/i-12:0/a-13:0) (SMP47944); Cardiolipin Biosynthesis CL(a-13:0/i-20:0/i-12:0/a-15:0) (SMP47945); Cardiolipin Biosynthesis CL(a-13:0/i-20:0/i-12:0/a-17:0) (SMP47946); Cardiolipin Biosynthesis CL(a-13:0/i-20:0/i-12:0/a-21:0) (SMP47947); Cardiolipin Biosynthesis CL(a-13:0/i-20:0/i-12:0/a-25:0) (SMP47948); Cardiolipin Biosynthesis CL(a-13:0/i-20:0/i-12:0/i-12:0) (SMP47949); Cardiolipin Biosynthesis CL(a-13:0/i-20:0/i-12:0/i-14:0) (SMP47950); Cardiolipin Biosynthesis CL(a-13:0/i-20:0/i-12:0/i-15:0) (SMP47951); Cardiolipin Biosynthesis CL(a-13:0/i-20:0/i-12:0/i-16:0) (SMP47952); Cardiolipin Biosynthesis CL(a-13:0/i-20:0/i-12:0/i-17:0) (SMP47953); Cardiolipin Biosynthesis CL(a-13:0/i-20:0/i-12:0/i-18:0) (SMP47954); Cardiolipin Biosynthesis CL(a-13:0/i-20:0/i-12:0/i-19:0) (SMP47955); Cardiolipin Biosynthesis CL(a-13:0/i-20:0/i-12:0/i-20:0) (SMP47956); Cardiolipin Biosynthesis CL(a-13:0/i-20:0/i-12:0/i-21:0) (SMP47957); Cardiolipin Biosynthesis CL(a-13:0/i-20:0/i-12:0/i-22:0) (SMP47958); Cardiolipin Biosynthesis CL(a-13:0/i-20:0/i-12:0/i-24:0) (SMP47959); Cardiolipin Biosynthesis CL(a-13:0/i-20:0/i-13:0/18:2(9Z,11Z)) (SMP47960); Cardiolipin Biosynthesis CL(a-13:0/i-20:0/i-13:0/a-13:0) (SMP47961); Cardiolipin Biosynthesis CL(a-13:0/i-20:0/i-13:0/a-15:0) (SMP47962)

Protein: CDP-diacylglycerol--glycerol-3-phosphate 3-phosphatidyltransferase, mitochondrial (gene PGS1, UniProt Q32NB8, HMDBP03388, locus 17q25.3); also called PGP synthase 1, Phosphatidylglycerophosphate synthase 1 (part 31 of 80)